AGORA2 Bilophila wadsworthia ATCC 49260: Tyrosine metabolism
Organism: Bilophila wadsworthia ATCC 49260
5 reactions and 9 genes.

1. 3-Hydroxyphenylacetate,NADH:oxygen oxidoreductase (3-hydroxylating) (3HPHACOX), EC 1.14.13.3
   3-Hydroxyphenylacetate + proton + Nicotinamide adenine dinucleotide - reduced + O2 => (3,4-dihydroxyphenyl)acetate + Water + Nicotinamide adenine dinucleotide  (cytosol)
   Genes: T370_RS0101640

2. 4-hydroxyphenylacetate,nadh[c]:oxygen oxidoreductase (3-hydroxylating) (4HP34DHPD), EC 1.14.13.3
   4-hydroxyphenylacetate + proton + Nicotinamide adenine dinucleotide - reduced + O2 => (3,4-dihydroxyphenyl)acetate + Water + Nicotinamide adenine dinucleotide  (cytosol)
   Genes: T370_RS0101640

3. prephenate dehydrogenase (PPND), EC 1.3.1.12
   Nicotinamide adenine dinucleotide + Prephenate => 3-(4-hydroxyphenyl)pyruvate + Carbon dioxide + Nicotinamide adenine dinucleotide - reduced  (cytosol)
   Genes: T370_RS0121460

4. Tyrosine Transaminase (TYRTA), EC 2.6.1.1, 2.6.1.5, 2.6.1.57, 2.6.1.9
   2-Oxoglutarate + L-tyrosine <=> 3-(4-hydroxyphenyl)pyruvate + L-glutamate  (cytosol)
   Genes: (T370_RS0101155 or T370_RS0116930 or T370_RS0115665 or T370_RS0109890 or T370_RS0103290 or T370_RS0118035) or T370_RS0115665 or (unknown gene and T370_RS0112535)

5. PrephenateNADP+ oxidoreductase(decarboxylating) (PPND2), EC 1.3.1.13
   Nicotinamide adenine dinucleotide phosphate + Prephenate => 3-(4-hydroxyphenyl)pyruvate + Carbon dioxide + Nicotinamide adenine dinucleotide phosphate - reduced  (cytosol)
   Genes: T370_RS0121460